One subsystem of FNED7-bin-1_model_KBase_model (celawson87/reverseEcology), a genome-scale metabolic model of an organism or community that the file does not name: 27 reactions and 22 genes.
The model file names no subsystems; reactions are grouped by the subsystem or pathway that their identifiers have in BiGG, VMH, KEGG or MetaCyc, so a group may be only a fragment of its pathway.

reaction | equation | compartment | EC | gene rule | PMID
trans-4-Hydroxy-L-proline 2-epimerase | trans-4-Hydroxy-L-proline <=> cis-4-Hydroxy-D-proline | cytosol_0 | 5.1.1.8 | FNED7-bin-1.genome.CDS.2180 | -
cis-4-Hydroxy-D-proline:oxygen oxidoreductase (deaminating) | O2 + cis-4-Hydroxy-D-proline => H2O2 + H+ + 1-Pyrroline-4-hydroxy-2-carboxylate | cytosol_0 | 1.4.3.3 | FNED7-bin-1.genome.CDS.2184 | -
1-Pyrroline-4-hydroxy-2-carboxylate aminohydrolase (decyclizing) | NH3 + 2,5-Dioxopentanoate => H2O + H+ + 1-Pyrroline-4-hydroxy-2-carboxylate | cytosol_0 | 3.5.4.22 | FNED7-bin-1.genome.CDS.2181 | -
gamma-glutamyl-gamma aminobutyric acid dehydrogenase | H2O + NADP + gamma-glutamyl-gamma-butyraldehyde => NADPH + 2 H+ + gamma-Glutamyl-GABA | cytosol_0 | 1.2.1.- | FNED7-bin-1.genome.CDS.2425 or FNED7-bin-1.genome.CDS.2413 | -
Proline dehydrogenase | FAD + L-Proline <=> FADH2 + 1-Pyrroline-5-carboxylate | cytosol_0 | 1.5.99.8 | FNED7-bin-1.genome.CDS.2541 | -
L-Proline:NADP+ 5-oxidoreductase | NADP + L-Proline <=> NADPH + 2 H+ + 1-Pyrroline-5-carboxylate | cytosol_0 | 1.5.1.2 | FNED7-bin-1.genome.CDS.1826 | -
L-Proline:NAD+ 5-oxidoreductase | NAD + L-Proline <=> NADH + 2 H+ + 1-Pyrroline-5-carboxylate | cytosol_0 | 1.5.1.2 | FNED7-bin-1.genome.CDS.1826 | -
N2-Acetyl-L-ornithine:2-oxoglutarate aminotransferase | 2-Oxoglutarate + N-Acetylornithine <=> L-Glutamate + 2-Acetamido-5-oxopentanoate | cytosol_0 | 2.6.1.11 | FNED7-bin-1.genome.CDS.2584 | -
ATP:L-glutamate 5-phosphotransferase | ATP + L-Glutamate <=> ADP + L-Glutamyl 5-phosphate | cytosol_0 | 2.7.2.11 | FNED7-bin-1.genome.CDS.2135 | -
L glutamate 5 semialdehyde NADP 5 oxidoreductase phosphorylating | NADPH + H+ + L-Glutamyl 5-phosphate => NADP + Phosphate + L-Glutamate5-semialdehyde | cytosol_0 | 1.2.1.41 | FNED7-bin-1.genome.CDS.2133 | -
L-glutamate 5-semialdehyde dehydratase (spontaneous) | L-Glutamate5-semialdehyde => H2O + H+ + 1-Pyrroline-5-carboxylate | cytosol_0 | - | unknown gene | -
L-Glutamate 5-semialdehyde:NAD+ oxidoreductase | H2O + NAD + L-Glutamate5-semialdehyde => NADH + L-Glutamate + 2 H+ | cytosol_0 | 1.2.1.88, 1.5.1.12 | FNED7-bin-1.genome.CDS.2541 | -
Acetyl-CoA:L-glutamate N-acetyltransferase | Acetyl-CoA + L-Glutamate => CoA + H+ + N-Acetyl-L-glutamate | cytosol_0 | 2.3.1.1 | FNED7-bin-1.genome.CDS.1831 or FNED7-bin-1.genome.CDS.2586 | -
N2-Acetyl-L-ornithine:L-glutamate N-acetyltransferase | L-Glutamate + N-Acetylornithine <=> Ornithine + N-Acetyl-L-glutamate | cytosol_0 | 2.3.1.35 | FNED7-bin-1.genome.CDS.2586 | -
L ornithine carboxy lyase putrescine forming | Ornithine + H+ => CO2 + Putrescine | cytosol_0 | 4.1.1.17 | FNED7-bin-1.genome.CDS.2289 | -
L Arginine 4 aminobutanoate amidinotransferase | L-Arginine + GABA <=> Ornithine + 4-Guanidinobutanoate | cytosol_0 | 2.1.4.1 | FNED7-bin-1.genome.CDS.2607 | -
Carbamoyl-phosphate:L-ornithine carbamoyltransferase | Ornithine + Carbamoylphosphate => Phosphate + H+ + Citrulline | cytosol_0 | 2.1.3.3 | FNED7-bin-1.genome.CDS.2268 | -
ATP:N-acetyl-L-glutamate 5-phosphotransferase | ATP + N-Acetyl-L-glutamate <=> ADP + n-acetylglutamyl-phosphate | cytosol_0 | 2.7.2.8 | ((FNED7-bin-1.genome.CDS.2585)) or ((FNED7-bin-1.genome.CDS.2585)) | -
N acetyl L glutamate 5 semialdehyde NADP 5 oxidoreductase phosphrylating | NADPH + H+ + n-acetylglutamyl-phosphate => NADP + Phosphate + 2-Acetamido-5-oxopentanoate | cytosol_0 | 1.2.1.38 | FNED7-bin-1.genome.CDS.2587 | -
L arginine carboxy lyase agmatine forming | L-Arginine + H+ => CO2 + Agmatine | cytosol_0 | 4.1.1.19 | FNED7-bin-1.genome.CDS.2748 | -
carbamoyl-phosphate:N2-acetyl-L-ornithine carbamoyltransferase | Carbamoylphosphate + N-Acetylornithine => Phosphate + H+ + N-Acetyl-L-citrulline | cytosol_0 | 2.1.3.9 | FNED7-bin-1.genome.CDS.2606 | -
trans 4 Hydroxy L proline acceptor oxidoreductase | FAD + trans-4-Hydroxy-L-proline <=> FADH2 + 3-Hydroxy-L-1-pyrroline-5-carboxylate | cytosol_0 | 1.5.-.- | FNED7-bin-1.genome.CDS.2541 | -
4-Aminobutyraldehyde:NAD+ oxidoreductase | H2O + NADP + 4-Aminobutanal => NADPH + 2 H+ + GABA | cytosol_0 | 1.2.1.3 | FNED7-bin-1.genome.CDS.2046 or FNED7-bin-1.genome.CDS.2332 | -
4-aminobutanal:NAD+ 1-oxidoreductase | H2O + NAD + 4-Aminobutanal => NADH + 2 H+ + GABA | cytosol_0 | 1.2.1.-, 1.2.1.19, 1.2.1.3 | ((FNED7-bin-1.genome.CDS.2332 or FNED7-bin-1.genome.CDS.2046)) or ((FNED7-bin-1.genome.CDS.2114)) or ((FNED7-bin-1.genome.CDS.2413 or FNED7-bin-1.genome.CDS.2425)) | -
rxn05126 | H2O + NAD + gamma-glutamyl-gamma-butyraldehyde => NADH + 2 H+ + gamma-Glutamyl-GABA | cytosol_0 | 1.2.1.- | FNED7-bin-1.genome.CDS.2425 or FNED7-bin-1.genome.CDS.2413 | -
proline racemase | L-Proline <=> D-Proline | cytosol_0 | 5.1.1.4 | FNED7-bin-1.genome.CDS.2180 | -
D-Proline:oxygen oxidoreductase (deaminating) | O2 + D-Proline => H2O2 + H+ + 1-Pyrroline-2-carboxylate | cytosol_0 | 1.4.3.3 | FNED7-bin-1.genome.CDS.2184 | -

Genes: FNED7-bin-1.genome.CDS.2180, FNED7-bin-1.genome.CDS.2135, FNED7-bin-1.genome.CDS.1831, FNED7-bin-1.genome.CDS.2586, FNED7-bin-1.genome.CDS.2289, FNED7-bin-1.genome.CDS.2181, FNED7-bin-1.genome.CDS.2425, FNED7-bin-1.genome.CDS.2413, FNED7-bin-1.genome.CDS.2541, FNED7-bin-1.genome.CDS.2184, FNED7-bin-1.genome.CDS.2584, FNED7-bin-1.genome.CDS.2748, FNED7-bin-1.genome.CDS.2585, FNED7-bin-1.genome.CDS.1826, FNED7-bin-1.genome.CDS.2606, FNED7-bin-1.genome.CDS.2607, FNED7-bin-1.genome.CDS.2046, FNED7-bin-1.genome.CDS.2332, FNED7-bin-1.genome.CDS.2114, FNED7-bin-1.genome.CDS.2133, FNED7-bin-1.genome.CDS.2587, FNED7-bin-1.genome.CDS.2268

Subsystem: Arginine and proline metabolism